One subsystem of BiGGr 562_58214, a genome-scale metabolic model of Escherichia coli (genome 562.58214): 68 reactions and 68 genes.
The model file names no subsystems; reactions are grouped by the subsystem or pathway that their identifiers have in BiGG, VMH, KEGG or MetaCyc, so a group may be only a fragment of its pathway.

- ATP(4-) [cytosol] + H2O [cytosol] + sulfate [periplasm] -> ADP(3-) [cytosol] + hydron [cytosol] + phosphate [cytosol] + sulfate [cytosol]. sulfate transport via ABC system (periplasm) (EC 3.6.3.25), encoded by (FOMECMBE_04221 and FOMECMBE_04220 and FOMECMBE_04222 and FOMECMBE_04219) or (FOMECMBE_01319 and FOMECMBE_01318 and FOMECMBE_01320) or (FOMECMBE_04222 and FOMECMBE_04221 and FOMECMBE_04220 and FOMECMBE_02676).
- hydron [periplasm] + nitrite [periplasm] <-> hydron [cytosol] + nitrite [cytosol]. nitrite transport in via proton symport, reversible (periplasm), encoded by FOMECMBE_00818 or FOMECMBE_03261.
- 2 chloride [periplasm] + hydron [cytosol] -> 2 chloride [cytosol] + hydron [periplasm]. chloride transport out via proton antiport (2:1) (periplasm), encoded by FOMECMBE_02040.
- hydron [periplasm] + potassium(1+) [periplasm] -> hydron [cytosol] + potassium(1+) [cytosol]. potassium transport in via proton symport (periplasm), encoded by (FOMECMBE_02739 and FOMECMBE_00746 and FOMECMBE_03326) or FOMECMBE_00793 or FOMECMBE_02836.
- 4 glutathionate(1-) + 2 hydron + selenite(2-) -> selenodiglutathione(2-) + glutathione disulfide(2-) + 3 H2O in the cytosol. selenate glutathione reductase, no gene assigned. Rhea 34903.
- selenodiglutathione(2-) + hydron + NADPH(4-) -> glutathioselenol(1-) + glutathionate(1-) + NADP(3-) in the cytosol. selenate glutathione reductase II, no gene assigned. Rhea 34927.
- glutathioselenol(1-) + NADPH(4-) -> glutathionate(1-) + NADP(3-) + selanide in the cytosol. selenate glutathione reductase III, no gene assigned. Rhea 34931.
- arsenate(3-) + 2 glutathionate(1-) -> arsenite(3-) + glutathione disulfide(2-) + H2O in the cytosol. arsenate reductase (EC 1.20.4.1), encoded by FOMECMBE_04156.
- 2 hydron [cytosol] + magnesium(2+) [periplasm] <-> 2 hydron [periplasm] + magnesium(2+) [cytosol]. magnesium (Mg+2) transport in/out via proton antiport (periplasm), no gene assigned.
- aerobactinate(3-) [cytosol] + hydron [periplasm] -> aerobactinate(3-) [periplasm] + hydron [cytosol]. aerobactin secretion (to periplasm), no gene assigned.
- enterobactin [periplasm] + hydron [periplasm] -> enterobactin [extracellular space] + hydron [cytosol]. enterochelin transport (secretion periplasm), encoded by FOMECMBE_03562.
- 4 iron(2+) + 4 hydron + dioxygen -> 4 iron(3+) + 2 H2O in the periplasm. ferroxidase (EC 1.16.3.1), encoded by FOMECMBE_02073 or FOMECMBE_03292. Rhea 11148.
- ATP(4-) [cytosol] + iron(3+) [periplasm] + H2O [cytosol] -> ADP(3-) [cytosol] + iron(3+) [cytosol] + hydron [cytosol] + phosphate [cytosol]. iron (III) transport via ABC system (periplasm to cytoplasm) (EC 3.6.3.30), no gene assigned.
- cadmium(2+) [cytosol] + hydron [periplasm] -> cadmium(2+) [periplasm] + hydron [cytosol]. cadmium (Cd+2) transport out via proton antiport (periplasm), encoded by FOMECMBE_02678 or FOMECMBE_01331.
- cadmium(2+) [periplasm] -> cadmium(2+) [cytosol]. cadmium (+2) transport in via permease (no H+), encoded by FOMECMBE_03558.
- ATP(4-) [cytosol] + cadmium(2+) [cytosol] + H2O [cytosol] -> ADP(3-) [cytosol] + cadmium(2+) [periplasm] + hydron [cytosol] + phosphate [cytosol]. Cadmium (Cd+2) ABC transporter (periplasm) (EC 3.6.3.3, 3.6.3.46), encoded by FOMECMBE_03165.
- iron(2+) [periplasm] + hydron [periplasm] -> iron(2+) [cytosol] + hydron [cytosol]. iron (II) transport in via proton symport (periplasm), encoded by FOMECMBE_04246.
- iron(2+) [cytosol] + hydron [periplasm] -> iron(2+) [periplasm] + hydron [cytosol]. iron (Fe+2) transport out via proton antiport (periplasm), encoded by FOMECMBE_02678.
- ATP(4-) [cytosol] + iron(2+) [periplasm] + H2O [cytosol] -> ADP(3-) [cytosol] + iron(2+) [cytosol] + hydron [cytosol] + phosphate [cytosol]. iron (II) transport via ABC system (periplasm), encoded by FOMECMBE_03227.
- iron(2+) [periplasm] -> iron(2+) [cytosol]. iron (+2) transport in via permease (no H+), encoded by FOMECMBE_03558.
- 3 hydron [periplasm] + 2 sodium(1+) [cytosol] -> 3 hydron [cytosol] + 2 sodium(1+) [periplasm]. sodium proton antiporter (H:NA is 1.5) (periplasm), encoded by FOMECMBE_00864.
- calcium(2+) [cytosol] + sodium(1+) [periplasm] <-> calcium(2+) [periplasm] + sodium(1+) [cytosol]. calcium / sodium antiporter (1:1), encoded by FOMECMBE_03412.
- 2 hydron [periplasm] + sodium(1+) [cytosol] -> 2 hydron [cytosol] + sodium(1+) [periplasm]. sodium proton antiporter (H:NA is 2) (periplasm), encoded by FOMECMBE_02176.
- hydron [periplasm] + sodium(1+) [cytosol] -> hydron [cytosol] + sodium(1+) [periplasm]. sodium transport out via proton antiport (cytoplasm to periplasm), encoded by FOMECMBE_01240 or FOMECMBE_00826.
- hydron [periplasm] + zinc(2+) [cytosol] -> hydron [cytosol] + zinc(2+) [periplasm]. zinc (Zn+2) transport out via proton antiport (periplasm), encoded by FOMECMBE_02678 or FOMECMBE_01331.
- ATP(4-) [cytosol] + H2O [cytosol] + zinc(2+) [periplasm] -> ADP(3-) [cytosol] + hydron [cytosol] + phosphate [cytosol] + zinc(2+) [cytosol]. zinc (Zn+2) transport via ABC system (periplasm) (EC 3.6.3.5), encoded by FOMECMBE_00257 and FOMECMBE_00258 and FOMECMBE_00259.
- ATP(4-) [cytosol] + H2O [cytosol] + zinc(2+) [cytosol] -> ADP(3-) [cytosol] + hydron [cytosol] + phosphate [cytosol] + zinc(2+) [periplasm]. Zinc (Zn+2) ABC transporter, efflux (periplasm) (EC 3.6.3.5), encoded by FOMECMBE_03165.
- zinc(2+) [periplasm] -> zinc(2+) [cytosol]. zinc transport in via permease (no H+), encoded by FOMECMBE_03558.
- hydron [periplasm] + potassium(1+) [cytosol] -> hydron [cytosol] + potassium(1+) [periplasm]. potassium transport out via proton antiport (periplasm), encoded by FOMECMBE_03278 or FOMECMBE_02145 or FOMECMBE_00826 or FOMECMBE_01240.
- ATP(4-) [cytosol] + H2O [cytosol] + potassium(1+) [periplasm] -> ADP(3-) [cytosol] + hydron [cytosol] + potassium(1+) [cytosol] + phosphate [cytosol]. Potassium ABC transporter (periplasm) (EC 3.6.3.10, 3.6.3.12), encoded by FOMECMBE_01395 and FOMECMBE_01396 and FOMECMBE_01397.
- hydron [periplasm] + mercury(2+) [cytosol] -> hydron [cytosol] + mercury(2+) [periplasm]. mercury (Hg+2) transport out via proton antiport (periplasm), encoded by FOMECMBE_02678.
- hydron [periplasm] + sulfate [periplasm] -> hydron [cytosol] + sulfate [cytosol]. sulfate transport in via proton symport (periplasm to cytoplasm), encoded by FOMECMBE_04230.
- 4 copper(1+) + 4 hydron + dioxygen -> 4 copper(2+) + 2 H2O in the periplasm. Cuprous Oxidase (Cu+1) (EC 1.16.3), encoded by FOMECMBE_02073. Rhea 30083.
- copper(2+) [periplasm] -> copper(2+) [cytosol]. copper transport in via permease (no H+), encoded by FOMECMBE_03558.
- ATP(4-) [cytosol] + copper(2+) [cytosol] + H2O [cytosol] -> ADP(3-) [cytosol] + copper(2+) [periplasm] + hydron [cytosol] + phosphate [cytosol]. Copper (Cu+2) ABC transporter (periplasm) (EC 3.6.3, 3.6.3.4), encoded by FOMECMBE_03165.
- cobalt(2+) [cytosol] + hydron [periplasm] -> cobalt(2+) [periplasm] + hydron [cytosol]. cobalt (Co+2) transport out via proton antiport (periplasm), encoded by FOMECMBE_01331 or FOMECMBE_02678.
- cobalt(2+) [periplasm] -> cobalt(2+) [cytosol]. cobalt transport in via permease (no H+), encoded by FOMECMBE_03558 or FOMECMBE_02770.
- ATP(4-) [cytosol] + cobalt(2+) [cytosol] + H2O [cytosol] -> ADP(3-) [cytosol] + cobalt(2+) [periplasm] + hydron [cytosol] + phosphate [cytosol]. Cobalt (Co+2) ABC transporter (periplasm), encoded by FOMECMBE_03165.
- calcium(2+) [cytosol] + hydron [periplasm] -> calcium(2+) [periplasm] + hydron [cytosol]. calcium (Ca+2) transport out via proton antiport (periplasm), encoded by FOMECMBE_00826.
- hydron [periplasm] + nickel(2+) [cytosol] -> hydron [cytosol] + nickel(2+) [periplasm]. nickle (Ni+2) transport out via proton antiport (periplasm), encoded by FOMECMBE_02678 or FOMECMBE_01331.
- ATP(4-) [cytosol] + H2O [cytosol] + nickel(2+) [periplasm] -> ADP(3-) [cytosol] + hydron [cytosol] + nickel(2+) [cytosol] + phosphate [cytosol]. nickel transport via ABC system (uptake, periplasm) (EC 3.6.3.24), encoded by (FOMECMBE_03136 and FOMECMBE_03140 and FOMECMBE_03137 and FOMECMBE_03139 and FOMECMBE_03138) or FOMECMBE_02337.
- ATP(4-) [cytosol] + H2O [cytosol] + nickel(2+) [cytosol] -> ADP(3-) [cytosol] + hydron [cytosol] + nickel(2+) [periplasm] + phosphate [cytosol]. Nickle (Ni+2) ABC transporter (periplasm) (EC 3.6.3.24), encoded by FOMECMBE_03165.
- nickel(2+) [periplasm] -> nickel(2+) [cytosol]. nickel (+2) transport in via permease (no H+), encoded by FOMECMBE_02770.
- hydron [periplasm] + manganese(2+) [cytosol] -> hydron [cytosol] + manganese(2+) [periplasm]. manganese (Mn+2) transport out via proton antiport (periplasm), encoded by FOMECMBE_02678 or FOMECMBE_01331.
- manganese(2+) [periplasm] -> manganese(2+) [cytosol]. manganese transport in via permease (no H+), encoded by FOMECMBE_03558.
- hydron [periplasm] + phosphate [periplasm] -> hydron [cytosol] + phosphate [cytosol]. phosphate reversible transport via symport (periplasm), encoded by FOMECMBE_03117 or FOMECMBE_03609.
- nitrite [cytosol] + nitrate [periplasm] -> nitrite [periplasm] + nitrate [cytosol]. nitrate transport in via nitrite antiport (periplasm), encoded by FOMECMBE_00818 or FOMECMBE_00622.
- enterobactin + 3 H2O -> 3 N-(2,3-dihydroxybenzoyl)-L-serinate + 3 hydron in the cytosol. Enterochelin Esterase (EC 3.1.1), encoded by FOMECMBE_01502. Rhea 28018.
- ATP(4-) [cytosol] + copper(1+) [cytosol] + H2O [cytosol] -> ADP(3-) [cytosol] + copper(1+) [periplasm] + hydron [cytosol] + phosphate [cytosol]. Copper (Cu +1) ABC transporter (periplasm) (EC 3.6.3.54), encoded by FOMECMBE_01641.
- ATP(4-) [cytosol] + H2O [cytosol] + mercury(2+) [cytosol] -> ADP(3-) [cytosol] + hydron [cytosol] + mercury(2+) [periplasm] + phosphate [cytosol]. Mercury (Hg+2) ABC transporter (periplasm), encoded by FOMECMBE_03165.
- silver(1+) [cytosol] + hydron [extracellular space] -> silver(1+) [extracellular space] + hydron [cytosol]. silver transport out via proton antiport, encoded by FOMECMBE_01516 and FOMECMBE_01514 and FOMECMBE_01515 and FOMECMBE_01513.
- ammonium [periplasm] <-> ammonium [cytosol]. ammonia reversible transport (periplasm), encoded by FOMECMBE_01673.
- ATP(4-) [cytosol] + H2O [cytosol] + phosphate [periplasm] -> ADP(3-) [cytosol] + hydron [cytosol] + 2 phosphate [cytosol]. phosphate transport via ABC system (uptake, periplasm) (EC 3.6.3.27), encoded by FOMECMBE_02863 and FOMECMBE_02861 and FOMECMBE_02860 and FOMECMBE_02862.
- ATP(4-) [cytosol] + H2O [cytosol] + tungstate [periplasm] -> ADP(3-) [cytosol] + hydron [cytosol] + phosphate [cytosol] + tungstate [cytosol]. tungstate transport via ABC system (periplasm) (EC 3.6.3.55), encoded by FOMECMBE_01319 and FOMECMBE_01318 and FOMECMBE_01320.
- ATP(4-) [cytosol] + H2O [cytosol] + molybdate [periplasm] -> ADP(3-) [cytosol] + hydron [cytosol] + molybdate [cytosol] + phosphate [cytosol]. molybdate transport via ABC system (periplasm) (EC 3.6.3.29), encoded by (FOMECMBE_01319 and FOMECMBE_01318 and FOMECMBE_01320) or (FOMECMBE_04222 and FOMECMBE_04221 and FOMECMBE_04220 and FOMECMBE_02676) or (FOMECMBE_04219 and FOMECMBE_04222 and FOMECMBE_04221 and FOMECMBE_04220).
- ATP(4-) [cytosol] + H2O [cytosol] + magnesium(2+) [periplasm] -> ADP(3-) [cytosol] + hydron [cytosol] + magnesium(2+) [cytosol] + phosphate [cytosol]. Magnesium (Mg+2) ABC transporter (ubtake, periplasm) (EC 3.6.3.2), encoded by FOMECMBE_02337.
- magnesium(2+) [periplasm] -> magnesium(2+) [cytosol]. magnesium (+2) transport in via diffusion, encoded by FOMECMBE_02770.
- ATP(4-) [cytosol] + H2O [cytosol] + selenate [periplasm] -> ADP(3-) [cytosol] + hydron [cytosol] + phosphate [cytosol] + selenate [cytosol]. selenatenate transport via ABC system (periplasm), encoded by (FOMECMBE_04221 and FOMECMBE_04222 and FOMECMBE_04219 and FOMECMBE_04220) or (FOMECMBE_04221 and FOMECMBE_04222 and FOMECMBE_02676 and FOMECMBE_04220).
- menaquinol-8 + selenate -> H2O + menaquinone-8 + selenite(2-) in the cytosol. selenate reductase, encoded by FOMECMBE_00534 and FOMECMBE_00533 and FOMECMBE_00535 and FOMECMBE_00536. Rhea 34939.
- chloride [periplasm] -> chloride [cytosol]. chloride ion transport in via diffusion (periplasm), encoded by FOMECMBE_00531.
- phosphate [cytosol] -> phosphate [periplasm]. phosphate export via facillated diffusion (periplasm), encoded by FOMECMBE_02569.
- acetyl-CoA(4-) + (aminomethyl)phosphonate(1-) -> (acetamidomethyl)phosphonate(1-) + coenzyme A(4-) in the cytosol. aminoalkylphosphonate N-acetyltransferase, encoded by FOMECMBE_02486. Rhea 51428.
- ATP(4-) [cytosol] + H2O [cytosol] + selenite(2-) [periplasm] -> ADP(3-) [cytosol] + hydron [cytosol] + phosphate [cytosol] + selenite(2-) [cytosol]. selenite ABC transporter (periplasm), encoded by (FOMECMBE_04221 and FOMECMBE_04222 and FOMECMBE_04219 and FOMECMBE_04220) or (FOMECMBE_04221 and FOMECMBE_04222 and FOMECMBE_02676 and FOMECMBE_04220).
- dioxygen [periplasm] <-> dioxygen [cytosol]. o2 transport via diffusion (periplasm), spontaneous (no gene).
- hydrogen sulfide + 2 dioxygen -> 2 hydron + sulfate in the cytosol. Hydrogen sulfide oxidation, no gene assigned.
- nitric oxide [periplasm] <-> nitric oxide [cytosol]. NO transport (diffusion), spontaneous (no gene).
- dinitrogen oxide [periplasm] <-> dinitrogen oxide [cytosol]. nitrious oxide transport (diffusion), spontaneous (no gene).
- sulfur dioxide [periplasm] <-> sulfur dioxide [cytosol]. SO2 transport via diffusion (periplasm), spontaneous (no gene).

Subsystem: Inorganic Ion Transport and Metabolism